Cardiolipin Biosynthesis CL(22:6(4Z,7Z,10Z,13Z,16Z,19Z)/18:0/22:5(4Z,7Z,10Z,13Z,16Z)/20:2(11Z,14Z)) (SMP0239392)

Organism: Homo sapiens
Category: Metabolite Pathway / Metabolic

Reactions among these elements:
1. Dihydroxyacetone phosphate + NADH => Glycerol 3-phosphate + NAD; catalyst: Glycerol-3-phosphate dehydrogenase [NAD(+)], cytoplasmic (GPD1)
2. Docosahexaenoyl-CoA + Glycerol 3-phosphate => Coenzyme A + LysoPA(22:6(4Z,7Z,10Z,13Z,16Z,19Z)/0:0); catalyst: Glycerol-3-phosphate acyltransferase (GPAM)
3. LysoPA(22:6(4Z,7Z,10Z,13Z,16Z,19Z)/0:0) + Stearoyl-CoA => PA(22:6(4Z,7Z,10Z,13Z,16Z,19Z)/18:0) + Coenzyme A; catalyst: 1-Acyl-sn-glycerol-3-phosphate acyltransferase epsilon (AGPAT5)
4. Cytidine triphosphate + PA(22:6(4Z,7Z,10Z,13Z,16Z,19Z)/18:0) => Pyrophosphate + CDP-DG(22:6(4Z,7Z,10Z,13Z,16Z,19Z)/18:0); catalyst: Phosphatidate cytidylyltransferase 2 (CDS2)
5. CDP-DG(22:6(4Z,7Z,10Z,13Z,16Z,19Z)/18:0) + Glycerol 3-phosphate => PGP(22:6(4Z,7Z,10Z,13Z,16Z,19Z)/18:0) + Cytidine monophosphate; catalyst: CDP-diacylglycerol--glycerol-3-phosphate 3-phosphatidyltransferase, mitochondrial (PGS1)

Proteins:
Glycerol-3-phosphate dehydrogenase [NAD(+)], cytoplasmic (GPD1, P21695); 1-Acyl-sn-glycerol-3-phosphate acyltransferase epsilon (AGPAT5, Q9NUQ2); Phosphatidate cytidylyltransferase 2 (CDS2, O95674); CDP-diacylglycerol--glycerol-3-phosphate 3-phosphatidyltransferase, mitochondrial (PGS1, Q32NB8); Phosphatidylglycerophosphatase and protein-tyrosine phosphatase 1 (PTPMT1, Q8WUK0); Cardiolipin synthase (CRLS1, Q9UJA2); Glycerol-3-phosphate acyltransferase

Genes in the diagram:
GPAM

Metabolites:
CDP-DG(22:6(4Z,7Z,10Z,13Z,16Z,19Z)/18:0); Coenzyme A; Cytidine monophosphate; Cytidine triphosphate; Dihydroxyacetone phosphate; Docosahexaenoyl-CoA; Glycerol 3-phosphate; Hydrogen Ion; LysoPA(22:6(4Z,7Z,10Z,13Z,16Z,19Z)/0:0); NAD; NADH; PA(22:6(4Z,7Z,10Z,13Z,16Z,19Z)/18:0); PG(16:0/16:0); PGP(22:6(4Z,7Z,10Z,13Z,16Z,19Z)/18:0); Phosphate; Pyrophosphate; Stearoyl-CoA; Water

Summary:
Cardiolipin (CL) is an important component of the inner mitochondrial membrane where it constitutes about 20% of the total lipid composition. It is essential for the optimal function of numerous enzymes that are involved in mitochondrial energy metabolism (Wikipedia). Cardiolipin biosynthesis occurs mainly in the mitochondria, but there also exists an alternative synthesis route for CDP-diacylglycerol that takes place in the endoplasmic reticulum. This second route may supplement this pathway. All membrane-localized enzymes are coloured dark green in the image. First, dihydroxyacetone phosphate (or glycerone phosphate) from glycolysis is used by the cytosolic enzyme glycerol-3-phosphate dehydrogenase [NAD(+)] to synthesize sn-glycerol 3-phosphate. Second, the mitochondrial outer membrane enzyme glycerol-3-phosphate acyltransferase esterifies an acyl-group to the sn-1 position of sn-glycerol 3-phosphate to form 1-acyl-sn-glycerol 3-phosphate (lysophosphatidic acid or LPA). Third, the enzyme 1-acyl-sn-glycerol-3-phosphate acyltransferase converts LPA into phosphatidic acid (PA or 1,2-diacyl-sn-glycerol 3-phosphate) by esterifying an acyl-group to the sn-2 position of the glycerol backbone. PA is then transferred to the inner mitochondrial membrane to continue cardiolipin synthesis. Fourth, magnesium-dependent phosphatidate cytidylyltransferase catalyzes the conversion of PA into CDP-diacylglycerol. Fifth, CDP-diacylglycerol--glycerol-3-phosphate 3-phosphatidyltransferase synthesizes phosphatidylglycerophosphate (PGP). Sixth, phosphatidylglycerophosphatase and protein-tyrosine phosphatase dephosphorylates PGP to form phosphatidylglycerol (PG). Last, cardiolipin synthase catalyzes the synthesis of cardiolipin by transferring a phosphatidyl group from a second CDP-diacylglycerol to PG. It requires a divalent metal cation cofactor.

References:
PMID 16678169, PMID 21173190, PMID 22409430, PMID 18238778, PMID 16460752, PMID 24549054, PMID 7772607, PMID 14702039, PMID 17974005